1235829.3 (emmamglass/PATHGENN): genome-scale metabolic model of Streptococcus pyogenes A20
File 1235829.3.sbml in the GitHub repository emmamglass/PATHGENN.

The model has 876 reactions, 949 metabolites and 585 genes. Metabolites by compartment: cytosol 901, extracellular 48.
The model file names no subsystems; reactions are grouped by the subsystem or pathway that their identifiers have in BiGG, VMH, KEGG or MetaCyc, so a group may be only a fragment of its pathway.

Subsystems (reactions, genes):
- Reactions with no subsystem: 86, 72
- Purine metabolism: 75, 70
- Pyrimidine metabolism: 63, 49
- Exchange and demand reactions: 49, 0
- Transport: 40, 0
- Fatty acid biosynthesis: 36, 14
- Glycolysis / Gluconeogenesis: 26, 31
- Metabolism of xenobiotics by cytochrome P450: 20, 4
- Cysteine and methionine metabolism: 17, 22
- Galactose metabolism: 16, 30
- Pentose phosphate pathway: 15, 21
- One carbon pool by folate: 15, 11
- Phenylalanine, tyrosine and tryptophan biosynthesis: 14, 18
- Arginine and proline metabolism: 14, 15
- Nicotinate and nicotinamide metabolism: 13, 16
- Amino sugar and nucleotide sugar metabolism: 13, 13
- Terpenoid backbone biosynthesis: 12, 12
- Alanine, aspartate and glutamate metabolism: 12, 15
- Folate biosynthesis: 12, 9
- Starch and sucrose metabolism: 12, 14
- Phenylalanine metabolism: 11, 12
- Glycerophospholipid metabolism: 11, 9
- Pyruvate metabolism: 10, 19
- Pantothenate and CoA biosynthesis: 10, 7
- Valine, leucine and isoleucine degradation: 10, 3
- Drug metabolism - other enzymes: 9, 10
- Fructose and mannose metabolism: 9, 16
- Fatty acid elongation: 9, 5
- Ubiquinone and other terpenoid-quinone biosynthesis: 8, 3
- Streptomycin biosynthesis: 7, 11
- Chloroalkane and chloroalkene degradation: 7, 5
- Glycine, serine and threonine metabolism: 7, 10
- Methane metabolism: 7, 6
- Lysine biosynthesis: 7, 9
- Peptidoglycan biosynthesis: 7, 8
- Chlorocyclohexane and chlorobenzene degradation: 6, 4
- Butanoate metabolism: 6, 7
- Porphyrin and chlorophyll metabolism: 5, 9
- Limonene and pinene degradation: 5, 4
- Pentose and glucuronate interconversions: 5, 7
- Histidine metabolism: 5, 6
- Propanoate metabolism: 5, 10
- Tyrosine metabolism: 5, 3
- Glycerolipid metabolism: 5, 8
- Selenocompound metabolism: 5, 14
- Vitamin B6 metabolism: 5, 3
- Inositol phosphate metabolism: 4, 3
- Glutathione metabolism: 4, 4
- Benzoate degradation: 4, 3
- Riboflavin metabolism: 4, 9
- Aminobenzoate degradation: 4, 10
- Drug metabolism - cytochrome P450: 4, 4
- Sulfur metabolism: 4, 4
- D-Alanine metabolism: 3, 4
- Synthesis and degradation of ketone bodies: 3, 3
- Xylene degradation: 3, 3
- Glyoxylate and dicarboxylate metabolism: 3, 4
- Nitrotoluene degradation: 3, 2
- Fatty Acid Degradation: 3, 7
- Nitrogen metabolism: 3, 7
- D-Glutamine and D-glutamate metabolism: 3, 4
- Thiamine metabolism: 3, 3
- Arachidonic acid metabolism: 2, 2
- Taurine and hypotaurine metabolism: 2, 3
- Styrene degradation: 2, 5
- Carbon fixation in photosynthetic organisms: 2, 3
- Biotin metabolism: 2, 1
- Phenylpropanoid biosynthesis: 2, 3
- Aminoacyl-tRNA biosynthesis: 2, 3
- Naphthalene degradation: 2, 3
- Ascorbate and aldarate metabolism: 2, 10
- Lysine degradation: 2, 5
- Tryptophan metabolism: 2, 4
- Valine, leucine and isoleucine biosynthesis: 2, 1
- Cyanoamino acid metabolism: 2, 2
- Lipoic acid metabolism: 2, 3
- Sphingolipid metabolism: 2, 2
- capsaicin biosynthesis: 2, 0
- pyoverdine I biosynthesis: 2, 0
- N-Glycan biosynthesis: 1, 4
- Citrate cycle (TCA cycle): 1, 2
- Caprolactam degradation: 1, 3
- citrate lyase activation: 1, 3
- glycerol degradation V: 1, 4
- pyruvate fermentation to acetate and lactate I: 1, 4
- Glycosphingolipid biosynthesis - ganglio series: 1, 2
- superpathway of cytosolic glycolysis (plants), pyruvate dehydrogenase and TCA cycle: 1, 1
- beta-Alanine metabolism: 1, 1
- unsaturated, even numbered fatty acid beta-oxidation: 1, 1
- molybdenum cofactor biosynthesis: 1, 2
- trehalose degradation I (low osmolarity): 1, 1
- Biosynthesis of unsaturated fatty acids: 1, 2
- Retinol metabolism: 1, 3
- superpathway of seleno-compound metabolism: 1, 1
- Biosynthesis of vancomycin group antibiotics: 1, 1
- Lipopolysaccharide biosynthesis: 1, 1
- enterobacterial common antigen biosynthesis: 1, 1
- Steroid hormone biosynthesis: 1, 1
- cyanate degradation: 1, 1
- Biosynthesis of ansamycins: 1, 2
- lactose degradation II: 1, 1
- Bisphenol degradation: 1, 0
- 4-aminophenol degradation: 1, 0
- assimilatory sulfate reduction II: 1, 0
- iron reduction and absorption: 1, 0
- Tropane, piperidine and pyridine alkaloid biosynthesis: 1, 0
- superpathway of branched chain amino acid biosynthesis: 1, 0
- nitrate reduction V (assimilatory): 1, 0
- L-lysine biosynthesis I: 1, 0
- 2-amino-3-carboxymuconate semialdehyde degradation to glutaryl-CoA: 1, 0
- rubber biosynthesis: 1, 0
- nitrate reduction I (denitrification): 1, 0
- poly(ribitol phosphate) wall teichoic acid biosynthesis I (B. subtilis): 1, 0
- L-methionine biosynthesis IV (archaea): 1, 0
- L-lysine degradation XI (mammalian): 1, 0
- hydrogen production I: 1, 0
- nitrogen fixation I (ferredoxin): 1, 0
- nitrite-dependent anaerobic methane oxidation: 1, 0
- 1,3-propanediol biosynthesis (engineered): 1, 0
- nitrogen fixation II (flavodoxin): 1, 0

Biomass reaction Biomass Reaction: 0.4 Protein biosynthesis + 0.15 RNA transcription + 0.05 DNA replication + 0.05 Lipid + 0.2 Cell Wall polymer + 0.2 Cofactor Pool + 20 H2O + 20 ATP => Biomass + 20 ADP + 20 Phosphate